One subsystem of EMBL GEMs Klebsiella aerogenes KCTC 2190, a genome-scale metabolic model of Klebsiella aerogenes KCTC 2190: 13 reactions and 14 genes.
The model file names no subsystems; reactions are grouped by the subsystem or pathway that their identifiers have in BiGG, VMH, KEGG or MetaCyc, so a group may be only a fragment of its pathway.

- Dopamine + H2O + O2 -> 3,4-Dihydroxyphenylacetaldehyde + Hydrogen peroxide + Ammonium in the periplasm. 4-(2-Aminoethyl)-1,2-benzenediol:oxygen oxidoreductase(deaminating)(flavin-containing) (EC 1.4.99.4), encoded by YP_004594292.1.
- Allantoin + H2O -> Allantoate + H+ in the cytosol. Allantoinase (EC 3.5.2.5), encoded by YP_004592124.1 or YP_004592279.1 or YP_004594021.1.
- ATP + CO2 + Ammonium <-> ADP + Carbamoyl phosphate + 2 H+ in the cytosol. Carbamate kinase (EC 2.7.2.2), encoded by YP_004592847.1 or YP_004593724.1.
- Cyanate + 3 H+ + Bicarbonate -> 2 CO2 + Ammonium in the cytosol. Cyanate aminohydrolase (EC 4.2.1.104), encoded by YP_004593286.1.
- CO2 + 5,10-Methylenetetrahydrofolate + NADH + Ammonium -> Glycine + NAD+ + 5,6,7,8-Tetrahydrofolate in the cytosol. GLYCL 2 (EC 2.1.2.10), encoded by YP_004592721.1.
- CO2 + H2O <-> Carbonic acid in the cytosol. Carboxylic acid dissociation, encoded by YP_004592171.1.
- H+ + NADH + 2 Nitric oxide -> H2O + Nitrous oxide + NAD+ in the cytosol. NADH:flavorubredoxin oxidoreductase (EC 1.7.1.14), encoded by YP_004590533.1 and YP_004590534.1.
- NADH + 2 Nitric oxide + 2 O2 -> H+ + NAD+ + 2 Nitrate in the cytosol. Nitric oxide dioxygenase (EC 1.14.12.17), encoded by YP_004590384.1.
- 2 H+ + Nitrate + 2 Reduced ferredoxin -> H2O + Nitrite + 2 Oxidized ferredoxin in the cytosol. Ferredoxin-nitrate reductase (EC 1.7.7.2), encoded by YP_004593551.1.
- NADPH + 2 Nitric oxide + 2 O2 -> H+ + NADP+ + 2 Nitrate in the cytosol. Nitric oxide dioxygenase (EC 1.14.12.17), encoded by YP_004590384.1.
- H2O + O2 + Phenethylamine -> Hydrogen peroxide + Ammonium + Phenylacetaldehyde in the periplasm. Phenethylamine oxidase (EC 1.4.3.6), encoded by YP_004594292.1.
- H2O + O2 + Tyramine -> 4-Hydroxyphenylacetaldehyde + Hydrogen peroxide + Ammonium in the periplasm. Tyramine:oxygen oxidoreductase(deaminating)(flavin-containing) (periplasm) (EC 1.4.99.4), encoded by YP_004594292.1.
- 2 H+ + H2O + (-)-Ureidoglycolate -> CO2 + Glyoxylate + 2 Ammonium in the cytosol. Ureidoglycolate hydrolase (EC 3.5.3.19), encoded by YP_004594011.1.

Genes: YP_004594292.1, YP_004592124.1, YP_004592279.1, YP_004594021.1, YP_004592847.1, YP_004593724.1, YP_004593286.1, YP_004592721.1, YP_004592171.1, YP_004593551.1, YP_004590533.1, YP_004590534.1, YP_004590384.1, YP_004594011.1

Subsystem: Nitrogen metabolism